Ubiquinone and other terpenoid-quinone biosynthesis in an organism or community that the file does not name
Subsystem of FNED7-bin-3_model_KBase_model (celawson87/reverseEcology), a genome-scale metabolic model of an organism or community that the file does not name. It holds 7 reactions and 10 genes.
The model file names no subsystems; reactions are grouped by the subsystem or pathway that their identifiers have in BiGG, VMH, KEGG or MetaCyc, so a group may be only a fragment of its pathway.

1. L-Tyrosine:2-oxoglutarate aminotransferase, EC 2.6.1.1, 2.6.1.5, 2.6.1.57
   2-Oxoglutarate + L-Tyrosine <=> L-Glutamate + p-hydroxyphenylpyruvate  (cytosol_0)
   Genes: ((FNED7-bin-3.genome.CDS.3366 or FNED7-bin-3.genome.CDS.5128)) or ((FNED7-bin-3.genome.CDS.3058) and (FNED7-bin-3.genome.CDS.3533))

2. rxn03394, EC 1.14.13.-
   NADPH + O2 + H+ + 2-Octaprenylphenol => H2O + NADP + 2-Octaprenyl-6-hydroxyphenol  (cytosol_0)
   Genes: FNED7-bin-3.genome.CDS.4099

3. Chorismate hydroxymutase, EC 5.4.4.2, 5.4.99.6
   Chorismate <=> Isochorismate  (cytosol_0)
   Genes: ((FNED7-bin-3.genome.CDS.3339)) or ((FNED7-bin-3.genome.CDS.3339)) or ((FNED7-bin-3.genome.CDS.3339))

4. 2 succinyl 5 enolpyruvyl 6 hydroxy 3 cyclohexene 1 carboxylate synthase, EC 2.2.1.9
   2-Oxoglutarate + H+ + Isochorismate => CO2 + 2-Succinyl-5-enolpyruvyl-6-hydroxy-3-cyclohexene-1-carboxylate  (cytosol_0)
   Genes: FNED7-bin-3.genome.CDS.3338

5. 1R 6R 6 hydroxy 2 succinylcyclohexa 2 4 diene 1 carboxylate hydrolyase 2 succinylbenzoate forming, EC 4.2.1.113
   SHCHC => H2O + Succinylbenzoate  (cytosol_0)
   Genes: FNED7-bin-3.genome.CDS.3330

6. O-Succinylbenzoate:CoA ligase (AMP-forming), EC 6.2.1.26
   ATP + CoA + Succinylbenzoate => PPi + AMP + H+ + Succinylbenzoyl-CoA  (cytosol_0)
   Genes: FNED7-bin-3.genome.CDS.3334

7. 4 2 carboxyphenyl 4 oxobutanoyl CoA dehydratase cyclizing, EC 4.1.3.36
   H+ + Succinylbenzoyl-CoA => H2O + 1,4-Dihydroxy-2-naphthoyl-CoA  (cytosol_0)
   Genes: FNED7-bin-3.genome.CDS.3331